A KEGG organism pathway
Organism: Chlamydia trachomatis A/HAR-13 (Prokaryotes > Bacteria > Chlamydiota > Chlamydia)
Genes are placed on KEGG's reference pathway by orthology. The organism may not use every step.

Reactions
  Cys-Gly => Glycine + L-Cysteine. Cys-Gly + H2O <=> L-Cysteine + Glycine (R00899, EC 3.4.11.1). Catalysed by leucyl aminopeptidase: pepA (CTA_0049).
  R-S-Cysteinylglycine => S-Substituted L-cysteine + Glycine. R-S-Cysteinylglycine + H2O <=> S-Substituted L-cysteine + Glycine (R04951, EC 3.4.11.1). Catalysed by leucyl aminopeptidase: pepA.
  NADP+ => NADPH. 6-Phospho-D-gluconate + NADP+ <=> D-Ribulose 5-phosphate + CO2 + NADPH + H+ (R01528, EC 1.1.1.44). Catalysed by 6-phosphogluconate dehydrogenase: gnd (CTA_0068).
  NADP+ => NADPH. beta-D-Glucose 6-phosphate + NADP+ <=> D-Glucono-1,5-lactone 6-phosphate + NADPH + H+ (R02736, EC 1.1.1.363, 1.1.1.49). Catalysed by glucose-6-phosphate 1-dehydrogenase: zwf (CTA_0203).

This pathway is Glutathione metabolism - Chlamydia trachomatis A/HAR-13.
KEGG pathway cta00480
Class: Metabolism > Metabolism of other amino acids
